A KEGG organism pathway
Organism: Candidatus Portiera aleyrodidarum AD-CAI (Prokaryotes > Bacteria > other Gammaproteobacteria > Portiera)
The steps and any description are KEGG's general ones. This genome's genes are matched to them by orthology.

[Reaction sequence 1 (genes listed for only part of it)]
(1) Pyruvate => (R)-2-Methylmalate. Reaction R07399. No gene is listed for this step.
(2) (R)-2-Methylmalate <=> 2-Methylmaleate. (R)-2-Methylmalate <=> 2-Methylmaleate + H2O (R03896, EC 4.2.1.35). Catalysed by 3-isopropylmalate/(R)-2-methylmalate dehydratase large subunit: leuC (PAD_045); 3-isopropylmalate/(R)-2-methylmalate dehydratase small subunit: leuD (PAD_046).
(3) 2-Methylmaleate <=> D-erythro-3-Methylmalate. 2-Methylmaleate + H2O <=> D-erythro-3-Methylmalate (R03898, EC 4.2.1.35). Catalysed by 3-isopropylmalate/(R)-2-methylmalate dehydratase large subunit: leuC; 3-isopropylmalate/(R)-2-methylmalate dehydratase small subunit: leuD.
(4) D-erythro-3-Methylmalate <=> 2-Oxobutanoate. 2-Oxobutanoate + CO2 + NADH + H+ <=> D-erythro-3-Methylmalate + NAD+ (R00994, EC 1.1.1.85). Catalysed by 3-isopropylmalate dehydrogenase: leuB (PAD_047).

[Further reactions]
* Pyruvate => (S)-2-Acetolactate. (S)-2-Acetolactate + CO2 <=> 2 Pyruvate (R00226, EC 2.2.1.6). Catalysed by acetolactate synthase I/II/III large subunit: ilvI (PAD_101); acetolactate synthase I/III small subunit: ilvH (PAD_100).

Name of this pathway: C5-Branched dibasic acid metabolism - Candidatus Portiera aleyrodidarum AD-CAI
KEGG pathway plc00660
Class: Metabolism > Carbohydrate metabolism
